Cardiolipin Biosynthesis CL(8:0/12:0/i-12:0/i-22:0) (SMP0668337)

Organism: Rattus norvegicus
Category: Metabolite Pathway / Metabolic
Propagated by homology from SMP0227339

Description:
Cardiolipin (CL) is an important component of the inner mitochondrial membrane where it constitutes about 20% of the total lipid composition. It is essential for the optimal function of numerous enzymes that are involved in mitochondrial energy metabolism (Wikipedia). Cardiolipin biosynthesis occurs mainly in the mitochondria, but there also exists an alternative synthesis route for CDP-diacylglycerol that takes place in the endoplasmic reticulum. This second route may supplement this pathway. All membrane-localized enzymes are coloured dark green in the image. First, dihydroxyacetone phosphate (or glycerone phosphate) from glycolysis is used by the cytosolic enzyme glycerol-3-phosphate dehydrogenase [NAD(+)] to synthesize sn-glycerol 3-phosphate. Second, the mitochondrial outer membrane enzyme glycerol-3-phosphate acyltransferase esterifies an acyl-group to the sn-1 position of sn-glycerol 3-phosphate to form 1-acyl-sn-glycerol 3-phosphate (lysophosphatidic acid or LPA). Third, the enzyme 1-acyl-sn-glycerol-3-phosphate acyltransferase converts LPA into phosphatidic acid (PA or 1,2-diacyl-sn-glycerol 3-phosphate) by esterifying an acyl-group to the sn-2 position of the glycerol backbone. PA is then transferred to the inner mitochondrial membrane to continue cardiolipin synthesis. Fourth, magnesium-dependent phosphatidate cytidylyltransferase catalyzes the conversion of PA into CDP-diacylglycerol. Fifth, CDP-diacylglycerol--glycerol-3-phosphate 3-phosphatidyltransferase synthesizes phosphatidylglycerophosphate (PGP). Sixth, phosphatidylglycerophosphatase and protein-tyrosine phosphatase dephosphorylates PGP to form phosphatidylglycerol (PG). Last, cardiolipin synthase catalyzes the synthesis of cardiolipin by transferring a phosphatidyl group from a second CDP-diacylglycerol to PG. It requires a divalent metal cation cofactor.

References:
PMID 15057822, PMID 22673903, PMID 15489334, PMID 15632090